One subsystem of AGORA2 Bacillus cereus HuB4 4, a genome-scale metabolic model of Bacillus cereus HuB4 4, version 2.01: 14 reactions and 27 genes.

1. Phosphoacetylglucosamine Mutase, EC 5.4.2.3
   N-acetyl-D-glucosamine 6-phosphate(2-) <=> N-Acetyl-D-glucosamine 1-phosphate  (cytosol)
   Genes: IGM_RS22510 or WP_016098941.1

2. UDP-N-Acetylglucosamine Diphosphorylase, EC 2.7.7.23
   N-Acetyl-D-glucosamine 1-phosphate + H+ + UTP => Diphosphate + UDP-N-acetyl-alpha-D-glucosamine(2-)  (cytosol)
   Genes: 1053211.3.6219_5_4.peg

3. UDP-N-acetylglucosamine 2-epimerase, EC 5.1.3.14
   UDP-N-acetyl-alpha-D-glucosamine(2-) <=> UDP-N-acetyl-D-mannosamine  (cytosol)
   Genes: WP_000140145.1 or IGM_RS29050

4. beta-1,4-N-acetylmannosaminyltransferase, EC 2.4.1.187
   UDP-N-acetyl-D-mannosamine + Undecaprenyl diphospho N-acetyl-glucosamine <=> N-Acetyl-beta-D-mannosaminyl-1,4-N-acetyl-D- glucosaminyldiphosphoundecaprenol + H+ + UDP  (cytosol)
   Genes: IGM_RS16095 or IGM_RS30205

5. UDP-N-acetyl-D-mannosamine oxidoreductase, EC 1.1.1.336
   H2O + 2 NAD+ + UDP-N-acetyl-D-mannosamine => 3 H+ + 2 NADH + UDP-N-acetyl-D-mannosaminouronate  (cytosol)
   Genes: WP_000994266.1

6. UDP-N-acetyl-D-glucosamine 2-epimerase (Hydrolysis), EC 3.2.1.183, 5.1.3.14, 5.1.3.7
   H2O + UDP-N-acetyl-alpha-D-glucosamine(2-) <=> N-acetyl-D-mannosamine + H+ + UDP  (cytosol)
   Genes: WP_000140145.1 or IGM_RS29050

7. N-acetylneuraminate synthase, EC 2.5.1.56, 4.1.3.19
   N-acetyl-D-mannosamine + H2O + Phosphoenolpyruvate => N-acetylneuraminate + phosphate  (cytosol)
   Genes: IGM_RS19070

8. UDP-N-Acetylglucosamine 4-Epimerase, EC 5.1.3.7
   UDP-N-acetyl-alpha-D-glucosamine(2-) <=> UDP-N-acetyl-D-galactosamine(2-)  (cytosol)
   Genes: WP_016097706.1 or WP_000996551.1 or WP_050583533.1 or IGM_RS30370 or IGM_RS29395 or IGM_RS19095

9. UDP-N-acetylglucosamine 1-carboxyvinyltransferase (EC 2.5.1.7)
   Phosphoenolpyruvate + UDP-N-acetyl-alpha-D-glucosamine(2-) <=> phosphate + UDP-N-acetyl-3-O-(1-carboxyvinyl)-D-glucosamine  (cytosol)
   Genes: WP_000413248.1 or WP_000411275.1 or IGM_RS29545 or IGM_RS29795

10. N-Acetylglucosamine-6-Phosphate Deacetylase, EC 3.5.1.25
   N-acetyl-D-glucosamine 6-phosphate(2-) + H2O => Acetate + D-Glucosamine 6-phosphate  (cytosol)
   Genes: IGM_RS22340 or WP_002082222.1

11. Glucosamine-6-Phosphate Deaminase, EC 3.5.99.6
   D-Glucosamine 6-phosphate + H2O => D-Fructose 6-phosphate + Ammonium  (cytosol)
   Genes: IGM_RS22335 or WP_001024209.1

12. Glutamine-Fructose-6-Phosphate Transaminase, EC 2.6.1.16
   D-Fructose 6-phosphate + L-glutamine => D-Glucosamine 6-phosphate + L-glutamate  (cytosol)
   Genes: 1053211.3.79.peg

13. CDPglucose 4,6-hydro-lyase, EC 4.2.1.45
   CDPglucose => CDP-4-dehydro-6-deoxy-D-glucose + H2O  (cytosol)
   Genes: IGM_RS19175 or (WP_000416938.1 or IGM_RS19900)

14. UDPglucosamine 4-epimerase
   UDP-glucosamine <=> UDP-galactosamine  (cytosol)
   Genes: WP_016097706.1 or WP_000996551.1 or WP_050583533.1 or IGM_RS29395 or IGM_RS30370 or IGM_RS19095

Subsystem: Aminosugar metabolism